Roseibacterium-elongatum (paromita98/RECONSTRUCTION-OF-GENOME-SCALE-METABOLIC-MODEL): glucose and glucose-1-phosphate degradation
Organism: Roseicyclus elongatus
8 reactions and 2 genes.

reaction | equation | compartment | EC | gene rule | PMID
ATP:D-glucose 6-phosphotransferase | D-Glucose + ATP -> H+ + ADP + D-glucose-6-phosphate | cytosol | 2.7.1.1, 2.7.1.2 | - | -
alpha-D-Glucose 1-phosphate 1,6-phosphomutase | Glucose-1-phosphate <-> D-glucose-6-phosphate | cytosol | 5.4.2.2, 2.7.5.1 | NZ_CP004372_1_2192197_2190839 | -
D-Ribose 1,5-phosphomutase | Ribose 1-phosphate <-> ribose-5-phosphate | cytosol | 5.4.2.2, 2.7.5.1 | NZ_CP004372_1_2192197_2190839 or NZ_CP004372_1_3513180_3512005 | -
ATP:beta-D-glucose 6-phosphotransferase | beta-D-Glucose + ATP -> H+ + ADP + beta-D-Glucose 6-phosphate | cytosol | 2.7.1.1, 2.7.1.2 | - | -
alpha-D-glucose 1,6-phosphomutase | Glucose-1-phosphate <-> beta-D-Glucose 6-phosphate | cytosol | 5.4.2.2, 2.7.5.1 | NZ_CP004372_1_2192197_2190839 | -
alpha-D-Hexose 1-phosphate 1,6-phosphomutase | alpha-D-Hexose 1-phosphate <-> alpha-D-Hexose 6-phosphate | cytosol | 5.4.2.2, 2.7.5.1 | NZ_CP004372_1_2192197_2190839 | -
D-Ribose 1,5-phosphomutase | Ribose 1-phosphate <-> alpha-D-Ribose 5-phosphate | cytosol | 5.4.2.2, 2.7.5.1 | NZ_CP004372_1_2192197_2190839 or NZ_CP004372_1_3513180_3512005 | -
ATP:alpha-D-glucose 6-phosphotransferase | ATP + ALPHA-D-GLUCOSE -> H+ + ADP + 6-O-phosphonato-alpha-D-glucopyranose | cytosol | 2.7.1.1, 2.7.1.2 | - | -